ecModel of iML1515 (HanhanXioyoge/ECOMAP): Inorganic Ion Transport and Metabolism
Organism: Escherichia coli str. K-12 substr. MG1655
89 reactions and 37 genes.
The model file names no subsystems; reactions are grouped by the subsystem or pathway that their identifiers have in BiGG, VMH, KEGG or MetaCyc, so a group may be only a fragment of its pathway.

1. Hydrogen sulfide oxidation
   2 O2 + Hydrogen sulfide -> 2 H+ + Sulfate  (cytosol)
   MetaNetX MNXR100493

2. O2 transport via diffusion (periplasm)
   O2 [periplasm] -> O2 [cytosol]
   Genes: none (spontaneous)
   MetaNetX MNXR102090

3. Enterochelin transport (secretion periplasm)
   H+ [periplasm] + Enterochelin [periplasm] -> H+ [cytosol] + Enterochelin [extracellular space]
   Genes: tolC [b3035]
   MetaNetX MNXR99548

4. Enterobactin Fe(III) binding (spontaneous)
   Enterochelin + Fe3+ -> Fe-enterobactin  (extracellular space)
   Genes: none (spontaneous)
   MetaNetX MNXR99547

5. Fe(III)hydroxamate reductase
   Reduced FMN + 2 Fe(III)hydroxamate -> 2 H+ + 2 Fe(III)hydoxamate, unloaded + 2 Fe2+ + FMN C17H19N4O9P  (cytosol)
   MetaNetX MNXR99515

6. Iron (Fe+2) transport out via proton antiport (periplasm)
   H+ [periplasm] + Fe2+ [cytosol] -> H+ [cytosol] + Fe2+ [periplasm]
   Genes: fieF [b3915]
   MetaNetX MNXR99506

7. Iron (II) transport via ABC system (periplasm)
   Fe2+ [periplasm] + ATP [cytosol] + H2O [cytosol] -> H+ [cytosol] + ADP [cytosol] + Phosphate [cytosol] + Fe2+ [cytosol]
   Genes: feoB [b3409]
   MetaNetX MNXR99504

8. Iron (II) transport in via proton symport (periplasm)
   Fe2+ [periplasm] + H+ [periplasm] -> H+ [cytosol] + Fe2+ [cytosol]
   Genes: mntH [b2392]
   MetaNetX MNXR99501

9. Iron (+2) transport in via permease (no H+)
   Fe2+ [periplasm] -> Fe2+ [cytosol]
   Genes: zupT [b3040]
   MetaNetX MNXR99505

10. Fe(III)hydroxamate unloaded secretion
   H+ [periplasm] + Fe(III)hydoxamate, unloaded [cytosol] -> H+ [cytosol] + Fe(III)hydoxamate, unloaded [periplasm]
   MetaNetX MNXR99517

11. Fe(III)hydroxamate unloaded secretion (extracellular)
   H+ [periplasm] + Fe(III)hydoxamate, unloaded [periplasm] -> H+ [cytosol] + Fe(III)hydoxamate, unloaded [extracellular space]
   MetaNetX MNXR99518

12. Fe(III) hydroxamate Fe-loading reaction (spontaneaous)
   Fe3+ + Fe(III)hydoxamate, unloaded -> Fe(III)hydroxamate  (extracellular space)
   Genes: none (spontaneous)
   MetaNetX MNXR99520

13. Fe(III)hydroxamate reductase
   2 Fe(III)hydroxamate + Reduced riboflavin -> 2 H+ + 2 Fe(III)hydoxamate, unloaded + 2 Fe2+ + Riboflavin  (cytosol)
   MetaNetX MNXR99516

14. Fe-enterobactin reduction (Fe(III)-unloading)
   FADH2 + 2 Fe-enterobactin -> 2 H+ + 2 Fe2+ + 2 Enterochelin + FAD  (cytosol)
   MetaNetX MNXR99543

15. Enterochelin Esterase, EC 3.1.1
   3 H2O + Enterochelin -> 3 H+ + 3 2,3-dihydroxybenzoylserine  (cytosol)
   Genes: fes [b0585]
   MetaNetX MNXR97934

16. Fe-enterobactin reduction (Fe(III)-unloading)
   Reduced riboflavin + 2 Fe-enterobactin -> 2 H+ + 2 Fe2+ + Riboflavin + 2 Enterochelin  (cytosol)
   MetaNetX MNXR99545

17. Fe-enterobactin reduction (Fe(III)-unloading)
   Reduced FMN + 2 Fe-enterobactin -> 2 H+ + 2 Fe2+ + FMN C17H19N4O9P + 2 Enterochelin  (cytosol)
   MetaNetX MNXR99544

18. Fe(III)hydroxamate reductase
   FADH2 + 2 Fe(III)hydroxamate -> 2 H+ + 2 Fe(III)hydoxamate, unloaded + 2 Fe2+ + FAD  (cytosol)
   MetaNetX MNXR99514

19. Ferrichrome reductase
   2 Ferrichrome + Reduced riboflavin -> 2 H+ + 2 Ferrichrome minus Fe(III) + 2 Fe2+ + Riboflavin  (cytosol)
   MetaNetX MNXR99532

20. Ferrichrome (minus Fe) secretion (to periplasm)
   H+ [periplasm] + Ferrichrome minus Fe(III) [cytosol] -> H+ [cytosol] + Ferrichrome minus Fe(III) [periplasm]
   MetaNetX MNXR99534

21. Ferrichrome (minus Fe) secretion (to extracellular)
   H+ [periplasm] + Ferrichrome minus Fe(III) [periplasm] -> H+ [cytosol] + Ferrichrome minus Fe(III) [extracellular space]
   MetaNetX MNXR99533

22. Ferrichrome Fe(III)-loading reaction (spontaneous)
   Ferrichrome minus Fe(III) + Fe3+ -> Ferrichrome  (extracellular space)
   Genes: none (spontaneous)
   MetaNetX MNXR99536

23. Ferrichrome reductase
   FADH2 + 2 Ferrichrome -> 2 H+ + 2 Ferrichrome minus Fe(III) + 2 Fe2+ + FAD  (cytosol)
   MetaNetX MNXR99530

24. Ferrichrome reductase
   2 Ferrichrome + Reduced FMN -> 2 H+ + 2 Ferrichrome minus Fe(III) + 2 Fe2+ + FMN C17H19N4O9P  (cytosol)
   MetaNetX MNXR99531

25. Aerobactin reductase
   FADH2 + 2 Aerobactin -> 2 H+ + 2 Fe2+ + FAD + 2 Aerobactin minus Fe3  (cytosol)
   MetaNetX MNXR95924

26. Aerobactin secretion (to periplasm)
   H+ [periplasm] + Aerobactin minus Fe3 [cytosol] -> H+ [cytosol] + Aerobactin minus Fe3 [periplasm]
   MetaNetX MNXR95931

27. Aerobactin reductase
   Reduced FMN + 2 Aerobactin -> 2 H+ + 2 Fe2+ + FMN C17H19N4O9P + 2 Aerobactin minus Fe3  (cytosol)
   MetaNetX MNXR95925

28. Aerobactin reductase
   Reduced riboflavin + 2 Aerobactin -> 2 H+ + 2 Fe2+ + Riboflavin + 2 Aerobactin minus Fe3  (cytosol)
   MetaNetX MNXR95926

29. Aerobactin Fe-loading reaction (spontaneous)
   Aerobactin minus Fe3 + Fe3+ -> Aerobactin  (extracellular space)
   Genes: none (spontaneous)
   MetaNetX MNXR95928

30. Ferroxamine reductase
   FADH2 + 2 Generic ferrioxamine-Fe-III -> 2 H+ + 2 Fe2+ + 2 Ferroxamine minus Fe(3) + FAD  (cytosol)
   Genes: fhuF [b4367]
   MetaNetX MNXR99551

31. Ferroxamine (minus Fe3) secretion (to periplasm)
   H+ [periplasm] + Ferroxamine minus Fe(3) [cytosol] -> H+ [cytosol] + Ferroxamine minus Fe(3) [periplasm]
   MetaNetX MNXR99555

32. Ferroxamine (minus Fe3) secretion (to extracellular)
   H+ [periplasm] + Ferroxamine minus Fe(3) [periplasm] -> H+ [cytosol] + Ferroxamine minus Fe(3) [extracellular space]
   MetaNetX MNXR99554

33. Ferroxamine Fe3-loading reaction (spontaneous)
   Fe3+ + Ferroxamine minus Fe(3) -> Generic ferrioxamine-Fe-III  (extracellular space)
   Genes: none (spontaneous)
   MetaNetX MNXR99557

34. Ferroxamine reductase
   2 Generic ferrioxamine-Fe-III + Reduced FMN -> 2 H+ + 2 Fe2+ + FMN C17H19N4O9P + 2 Ferroxamine minus Fe(3)  (cytosol)
   Genes: fhuF [b4367]
   MetaNetX MNXR99552

35. Ferroxamine reductase
   2 Generic ferrioxamine-Fe-III + Reduced riboflavin -> 2 H+ + 2 Fe2+ + Riboflavin + 2 Ferroxamine minus Fe(3)  (cytosol)
   Genes: fhuF [b4367]
   MetaNetX MNXR99553

36. Silver transport out via proton antiport
   H+ [extracellular space] + Silver [cytosol] -> H+ [cytosol] + Silver [extracellular space]
   Genes: cusF [b0573] and cusC [b0572] and cusB [b0574] and cusA [b0575]
   MetaNetX MNXR95620

37. Coprogen(Fe(III)) reductase
   FADH2 + 2 Coprogen -> 2 H+ + 2 Fe2+ + 2 Coprogen unloaded (no Fe(III)) + FAD  (cytosol)
   MetaNetX MNXR96868

38. Coprogen unloaded secretion
   H+ [periplasm] + Coprogen unloaded (no Fe(III)) [cytosol] -> H+ [cytosol] + Coprogen unloaded (no Fe(III)) [periplasm]
   MetaNetX MNXR96872

39. Coprogen unloaded secretion (extracellular)
   H+ [periplasm] + Coprogen unloaded (no Fe(III)) [periplasm] -> Coprogen unloaded (no Fe(III)) [extracellular space] + H+ [cytosol]
   MetaNetX MNXR96871

40. Coprogen Fe-loading reaction (spontaneaous)
   Coprogen unloaded (no Fe(III)) + Fe3+ -> Coprogen  (extracellular space)
   Genes: none (spontaneous)
   MetaNetX MNXR96874

41. Coprogen(Fe(III)) reductase
   2 Coprogen + Reduced FMN -> 2 H+ + 2 Fe2+ + 2 Coprogen unloaded (no Fe(III)) + FMN C17H19N4O9P  (cytosol)
   MetaNetX MNXR96869

42. Coprogen(Fe(III)) reductase
   2 Coprogen + Reduced riboflavin -> 2 H+ + 2 Fe2+ + 2 Coprogen unloaded (no Fe(III)) + Riboflavin  (cytosol)
   MetaNetX MNXR96870

43. Sodium proton antiporter (H:NA is 1.5) (periplasm)
   3 H+ [periplasm] + 2 Sodium [cytosol] -> 3 H+ [cytosol] + 2 Sodium [periplasm]
   Genes: nhaB [b1186]
   MetaNetX MNXR101914

44. Sodium proton antiporter (H:NA is 2) (periplasm)
   2 H+ [periplasm] + Sodium [cytosol] -> 2 H+ [cytosol] + Sodium [periplasm]
   Genes: nhaA [b0019]
   MetaNetX MNXR101915

45. Ammonia reversible transport (periplasm)
   Ammonium [periplasm] -> Ammonium [cytosol]
   Genes: amtB [b0451] (can also be spontaneous)
   MetaNetX MNXR101950

46. Sodium transport out via proton antiport (cytoplasm to periplasm)
   H+ [periplasm] + Sodium [cytosol] -> H+ [cytosol] + Sodium [periplasm]
   Genes: mdfA [b0842] or chaA [b1216]
   MetaNetX MNXR101803

47. Mercury (Hg+2) transport out via proton antiport (periplasm)
   H+ [periplasm] + Mercury charged 2 Hg [cytosol] -> H+ [cytosol] + Mercury charged 2 Hg [periplasm]
   Genes: fieF [b3915]
   MetaNetX MNXR100624

48. Sulfate transport in via proton symport (periplasm to cytoplasm)
   H+ [periplasm] + Sulfate [periplasm] -> H+ [cytosol] + Sulfate [cytosol]
   Genes: cysZ [b2413]
   MetaNetX MNXR104466

49. Cuprous Oxidase (Cu+1), EC 1.16.3
   4 H+ + O2 + 4 Cu+ -> 4 Copper + 2 H2O  (periplasm)
   Genes: cueO [b0123]
   MetaNetX MNXR96948

50. Copper transport in via permease (no H+)
   Copper [periplasm] -> Copper [cytosol]
   Genes: zupT [b3040]
   MetaNetX MNXR96951

51. Iron (III) transport via ABC system (periplasm to cytoplasm), EC 3.6.3.30
   ATP [cytosol] + H2O [cytosol] + Fe3+ [periplasm] -> H+ [cytosol] + ADP [cytosol] + Phosphate [cytosol] + Fe3+ [cytosol]
   MetaNetX MNXR99525

52. Chloride transport out via proton antiport (2:1) (periplasm)
   H+ [cytosol] + 2 Chloride [periplasm] -> H+ [periplasm] + 2 Chloride [cytosol]
   Genes: clcA [b0155]
   MetaNetX MNXR96796

53. Dicitrate Fe(III) binding (spontaneous)
   2 Citrate + Fe3+ -> Fe(III)dicitrate  (extracellular space)
   Genes: none (spontaneous)

54. Enterochelin Esterase (Fe containing)
   H2O + Fe-enterobactin -> 2-3-dihydroxybenzoylserine trimer-Fe-III  (cytosol)
   Genes: fes [b0585]

55. Phosphate reversible transport via symport (periplasm)
   H+ [periplasm] + Phosphate [periplasm] -> H+ [cytosol] + Phosphate [cytosol]
   Genes: pitA [b3493] or pitB [b2987]
   MetaNetX MNXR102872

56. Chloride ion transport in via diffusion (periplasm)
   Chloride [periplasm] -> Chloride [cytosol]
   Genes: clcB [b1592]

57. Phosphate export via facillated diffusion (periplasm)
   Phosphate [cytosol] -> Phosphate [periplasm]
   Genes: yjbB [b4020]

58. O2 transport via diffusion (periplasm) (reversible)
   O2 [cytosol] -> O2 [periplasm]
   Genes: none (spontaneous)
   MetaNetX MNXR102090

59. Ammonia reversible transport (periplasm) (reversible)
   Ammonium [cytosol] -> Ammonium [periplasm]
   Genes: amtB [b0451] (can also be spontaneous)
   MetaNetX MNXR101950

60. Potassium transport in via proton symport (periplasm)
   H+ [periplasm] + Potassium [periplasm] -> H+ [cytosol] + Potassium [cytosol]
   Genes: (trkG [b1363] and sapD [b1291] and trkA [b3290]) or (sapD [b1291] and trkH [b3849] and trkA [b3290]) or kch [b1250] or kup [b3747]
   MetaNetX MNXR100951

61. Potassium transport out via proton antiport (periplasm)
   H+ [periplasm] + Potassium [cytosol] -> H+ [cytosol] + Potassium [periplasm]
   Genes: chaA [b1216] or kefB [b3350] or kefC [b0047] or mdfA [b0842]
   MetaNetX MNXR100939

62. NO transport (diffusion)
   Nitric oxide [periplasm] -> Nitric oxide [cytosol]
   Genes: none (spontaneous)
   MetaNetX MNXR101998

63. NO transport (diffusion) (reversible)
   Nitric oxide [cytosol] -> Nitric oxide [periplasm]
   Genes: none (spontaneous)
   MetaNetX MNXR101998

64. Nitrious oxide transport (diffusion)
   Nitrous oxide [periplasm] -> Nitrous oxide [cytosol]
   Genes: none (spontaneous)
   MetaNetX MNXR101797

65. Nitrious oxide transport (diffusion) (reversible)
   Nitrous oxide [cytosol] -> Nitrous oxide [periplasm]
   Genes: none (spontaneous)
   MetaNetX MNXR101797

66. Cadmium (Cd+2) transport out via proton antiport (periplasm)
   Cadmium [cytosol] + H+ [periplasm] -> H+ [cytosol] + Cadmium [periplasm]
   Genes: fieF [b3915] or zitB [b0752]
   MetaNetX MNXR96497

67. Cadmium (+2) transport in via permease (no H+)
   Cadmium [periplasm] -> Cadmium [cytosol]
   Genes: zupT [b3040]
   MetaNetX MNXR96499

68. Nitrite transport in via proton symport, reversible (periplasm)
   H+ [periplasm] + Nitrite [periplasm] -> H+ [cytosol] + Nitrite [cytosol]
   Genes: narK [b1223] or nirC [b3367]
   MetaNetX MNXR101984

69. Nitrate transport in via nitrite antiport (periplasm)
   Nitrate [periplasm] + Nitrite [cytosol] -> Nitrite [periplasm] + Nitrate [cytosol]
   Genes: narK [b1223] or narU [b1469]
   MetaNetX MNXR101995

70. Nitrite transport in via proton symport, reversible (periplasm) (reversible)
   H+ [cytosol] + Nitrite [cytosol] -> H+ [periplasm] + Nitrite [periplasm]
   Genes: narK [b1223] or nirC [b3367]
   MetaNetX MNXR101984

71. Zinc (Zn+2) transport out via proton antiport (periplasm)
   H+ [periplasm] + Zinc [cytosol] -> H+ [cytosol] + Zinc [periplasm]
   Genes: fieF [b3915] or zitB [b0752]
   MetaNetX MNXR105278

72. Zinc transport in via permease (no H+)
   Zinc [periplasm] -> Zinc [cytosol]
   Genes: zupT [b3040]
   MetaNetX MNXR105280

73. SO2 transport via diffusion (periplasm)
   Sulfur dioxide [periplasm] -> Sulfur dioxide [cytosol]
   Genes: none (spontaneous)
   MetaNetX MNXR104456

74. SO2 transport via diffusion (periplasm) (reversible)
   Sulfur dioxide [cytosol] -> Sulfur dioxide [periplasm]
   Genes: none (spontaneous)
   MetaNetX MNXR104456

75. Cobalt transport in via permease (no H+)
   Co2+ [periplasm] -> Co2+ [cytosol]
   Genes: zupT [b3040] or corA [b3816]
   MetaNetX MNXR96821

76. Cobalt (Co+2) transport out via proton antiport (periplasm)
   H+ [periplasm] + Co2+ [cytosol] -> H+ [cytosol] + Co2+ [periplasm]
   Genes: zitB [b0752] or fieF [b3915]
   MetaNetX MNXR96820

77. Nickel (+2) transport in via permease (no H+)
   Nickel [periplasm] -> Nickel [cytosol]
   Genes: corA [b3816]
   MetaNetX MNXR101958

78. Nickle (Ni+2) transport out via proton antiport (periplasm)
   Nickel [cytosol] + H+ [periplasm] -> H+ [cytosol] + Nickel [periplasm]
   Genes: fieF [b3915] or zitB [b0752]
   MetaNetX MNXR101956

79. Calcium / sodium antiporter (1:1)
   Sodium [periplasm] + Calcium [cytosol] -> Calcium [periplasm] + Sodium [cytosol]
   Genes: yrbG [b3196]
   MetaNetX MNXR96460

80. Calcium / sodium antiporter (1:1) (reversible)
   Calcium [periplasm] + Sodium [cytosol] -> Sodium [periplasm] + Calcium [cytosol]
   Genes: yrbG [b3196]
   MetaNetX MNXR96460

81. Calcium (Ca+2) transport out via proton antiport (periplasm)
   H+ [periplasm] + Calcium [cytosol] -> H+ [cytosol] + Calcium [periplasm]
   Genes: chaA [b1216]
   MetaNetX MNXR96437

82. Manganese transport in via permease (no H+)
   Manganese [periplasm] -> Manganese [cytosol]
   Genes: zupT [b3040]
   MetaNetX MNXR101670

83. Manganese (Mn+2) transport out via proton antiport (periplasm)
   Manganese [cytosol] + H+ [periplasm] -> H+ [cytosol] + Manganese [periplasm]
   Genes: fieF [b3915] or zitB [b0752]
   MetaNetX MNXR101669

84. Magnesium (+2) transport in via diffusion
   Magnesium [periplasm] -> Magnesium [cytosol]
   Genes: corA [b3816]
   MetaNetX MNXR101507

85. Magnesium (Mg+2) transport in/out via proton antiport (periplasm) (reversible)
   2 H+ [periplasm] + Magnesium [cytosol] -> 2 H+ [cytosol] + Magnesium [periplasm]
   MetaNetX MNXR101508

86. Magnesium (Mg+2) transport in/out via proton antiport (periplasm)
   2 H+ [cytosol] + Magnesium [periplasm] -> 2 H+ [periplasm] + Magnesium [cytosol]
   MetaNetX MNXR101508

87. Selenate glutathione reductase
   2 H+ + 4 Reduced glutathione + Selenite -> Selenodiglutathione + 3 H2O + Oxidized glutathione  (cytosol)
   MetaNetX MNXR104318

88. Selenate glutathione reductase II
   H+ + Selenodiglutathione + NADPH -> Reduced glutathione + NADP + Glutathiolselenolate  (cytosol)
   MetaNetX MNXR104319

89. Selenate glutathione reductase III
   Glutathiolselenolate + NADPH -> Reduced glutathione + NADP + Selenide  (cytosol)
   MetaNetX MNXR104320

Genes: trkG, sapD, trkA, trkH, kch, kup, feoB, fes, tolC, fhuF, cusF, cusC, cusB, cusA, fieF, zitB, mntH, nhaB, nhaA, amtB, narK, nirC, narU, chaA, kefB, kefC, mdfA, cysZ, cueO, zupT, corA, yrbG, clcA, pitA, pitB, clcB, yjbB